Transport, extracellular in Clostridium cocleatum DSM 1551
Subsystem of EMBL GEMs Clostridium cocleatum DSM 1551, a genome-scale metabolic model of Clostridium cocleatum DSM 1551. It holds 25 reactions and 7 genes.
The model file names no subsystems; reactions are grouped by the subsystem or pathway that their identifiers have in BiGG, VMH, KEGG or MetaCyc, so a group may be only a fragment of its pathway.

1. Acetaldehyde reversible transport
   Acetaldehyde [extracellular space] <-> Acetaldehyde [cytosol]
   Genes: none (spontaneous)

2. Alanine-Sodium symporter
   L-Alanine [extracellular space] + Sodium [extracellular space] -> L-Alanine [cytosol] + Sodium [cytosol]
   Genes: BMW96_RS13470 [WP_092357018_1]

3. L-asparate transport via proton symport (3 H)
   L-Aspartate [extracellular space] + 3 H+ [extracellular space] -> L-Aspartate [cytosol] + 3 H+ [cytosol]

4. Benzoate transport (diffusion)
   Benzoate [extracellular space] <-> Benzoate [cytosol]
   Genes: none (spontaneous)

5. Lysine/Cadaverine antiporter
   1,5-Diaminopentane [cytosol] + H+ [extracellular space] + L-Lysine [extracellular space] -> H+ [cytosol] + L-Lysine [cytosol] + 1,5-Diaminopentane [extracellular space]

6. CO2 transporter via diffusion
   CO2 [extracellular space] <-> CO2 [cytosol]
   Genes: none (spontaneous)

7. Cytidine transport in via sodium symport
   Cytidine [extracellular space] + Sodium [extracellular space] -> Cytidine [cytosol] + Sodium [cytosol]

8. D lactate transport via proton symport
   H+ [extracellular space] + D-Lactate [extracellular space] <-> H+ [cytosol] + D-Lactate [cytosol]

9. Ethanolamine transport via diffusion  extracellular
   Ethanolamine [extracellular space] <-> Ethanolamine [cytosol]
   Genes: BMW96_RS11905 [WP_092356271_1]

10. Glycolate transport via proton symport, reversible
   Glycolate [extracellular space] + H+ [extracellular space] <-> Glycolate [cytosol] + H+ [cytosol]

11. Glycerol transport via channel
   Glycerol [cytosol] <-> Glycerol [extracellular space]

12. Guanine reversible transport via proton symport
   Guanine [extracellular space] + H+ [extracellular space] -> Guanine [cytosol] + H+ [cytosol]
   Genes: BMW96_RS06160 [WP_092353561_1]

13. H2O transport via diffusion
   H2O [extracellular space] <-> H2O [cytosol]
   Genes: none (spontaneous)

14. H2St
   Hydrogen sulfide [extracellular space] <-> Hydrogen sulfide [cytosol]
   Genes: none (spontaneous)

15. Hypoxanthine reversible transport via proton symport
   H+ [extracellular space] + Hypoxanthine [extracellular space] -> H+ [cytosol] + Hypoxanthine [cytosol]
   Genes: BMW96_RS06160 [WP_092353561_1]

16. Potassium reversible transport  via proton symport
   H+ [extracellular space] + Potassium [extracellular space] -> H+ [cytosol] + Potassium [cytosol]
   Genes: BMW96_RS09645 [WP_092355029_1] or BMW96_RS09655 [WP_092355035_1] or (BMW96_RS09640 [WP_092355026_1] and BMW96_RS09645 [WP_092355029_1])

17. Lactose transport via proton symport
   H+ [extracellular space] + Lactose [extracellular space] <-> H+ [cytosol] + Lactose [cytosol]

18. Melibiose transport in via symport
   H+ [extracellular space] + Melibiose [extracellular space] -> H+ [cytosol] + Melibiose [cytosol]
   Genes: melB [WP_092355752_1]

19. Ammonia reversible transport
   Ammonium [extracellular space] <-> Ammonium [cytosol]
   Genes: none (spontaneous)

20. NMN permease
   NMN [extracellular space] -> NMN [cytosol]

21. NMN transport via NMN glycohydrolase, EC 3.2.2.14
   H2O [cytosol] + NMN [extracellular space] -> H+ [cytosol] + Nicotinamide [cytosol] + Alpha-D-Ribose 5-phosphate [cytosol]

22. O2 transport  diffusion
   O2 [extracellular space] <-> O2 [cytosol]
   Genes: none (spontaneous)

23. Pantothenate reversible transport via proton symport
   H+ [extracellular space] + (R)-Pantothenate [extracellular space] <-> H+ [cytosol] + (R)-Pantothenate [cytosol]

24. Spermidine transport out via proton antiport
   Spermidine [cytosol] + H+ [extracellular space] -> H+ [cytosol] + Spermidine [extracellular space]

25. Urea transport via facilitate diffusion
   Urea [extracellular space] <-> Urea [cytosol]